Tyrosine metabolism in Escherichia coli KTE138
Subsystem of AGORA2 Escherichia coli KTE138, a genome-scale metabolic model of Escherichia coli KTE138, version 2.01. It holds 18 reactions and 29 genes.

1. 3, 4-Dihydroxyphenylethyleneglycol:NAD+ Oxidoreductase, EC 1.1.1.1
   3,4-Dihydroxymandelaldehyde + proton + Nicotinamide adenine dinucleotide - reduced ⇌ 3,4-Dihydroxyphenylethyleneglycol + Nicotinamide adenine dinucleotide  (cytosol)
   Genes: WK1_RS03920 or WK1_RS24705 or WK1_RS14145 or WK1_RS15395 or WP_000855625.1 or WK1_RS20180
   Rhea 31150; KEGG R04880; MetaNetX MNXR94833

2. 3-Hydroxyphenylacetate,NADH:oxygen oxidoreductase (3-hydroxylating), EC 1.14.13.3
   3-Hydroxyphenylacetate + proton + Nicotinamide adenine dinucleotide - reduced + O2 → (3,4-dihydroxyphenyl)acetate + Water + Nicotinamide adenine dinucleotide  (cytosol)
   Genes: WP_001175457.1 or WK1_RS00370
   MetaNetX MNXR15304

3. 3,4-dihydroxyphenylacetate 2,3-dioxygenase, EC 1.13.11.15
   (3,4-dihydroxyphenyl)acetate + O2 → 5-Carboxymethyl-2-hydroxymuconate semialdehyde + proton  (cytosol)
   Genes: (WP_000516983.1 or WK1_RS00340) or (WP_000516983.1 or WK1_RS00340)
   MetaNetX MNXR56777

4. 4 carboxy 2 hydroxymuconate 6 semialdehyde dehydrogenase, EC 1.1.1.312
   5-Carboxymethyl-2-hydroxymuconate semialdehyde + Water + Nicotinamide adenine dinucleotide → 5-Carboxymethyl-2-hydroxymuconate + 2 proton + Nicotinamide adenine dinucleotide - reduced  (cytosol)
   Genes: WP_000757512.1 or WK1_RS00335
   MetaNetX MNXR56603

5. 5 carboxymethyl 2 hydroxymuconate delta isomerase, EC 5.3.3.10
   5-Carboxymethyl-2-hydroxymuconate ⇌ 5-Carboxy-2-oxohept-3-enedioate  (cytosol)
   Genes: WK1_RS00345
   MetaNetX MNXR81415

6. 5 carboxy 2 oxohept 3 enedioate decarboxylation, EC 4.1.1.68
   5-Carboxy-2-oxohept-3-enedioate + proton → 2-Hydroxyhepta-2-4-dienedioate + Carbon dioxide  (cytosol)
   Genes: WK1_RS00330
   MetaNetX MNXR85217

7. 2-hydroxyhepta-2,4-diene-1,7-dioate isomerase, EC 4.1.1.68
   2-Hydroxyhepta-2-4-dienedioate ⇌ 2-Oxohept-3-ene-1,7-dioate  (cytosol)
   Genes: WP_000679092.1 or WK1_RS00330
   MetaNetX MNXR85184

8. 2-oxo-hept-3-ene-1,7-dioate hydratase, EC 4.2.1.-
   2-Oxohept-3-ene-1,7-dioate + Water → 2,4-Dihydroxyhept-2-enedioate  (cytosol)
   Genes: WK1_RS00350 or WP_000459750.1
   MetaNetX MNXR83522

9. 2,4-dihydroxyhept-2-ene-1,7-dioic acid aldolase, EC 4.1.2.52
   2,4-Dihydroxyhept-2-enedioate → Pyruvate + Succinic semialdehyde  (cytosol)
   Genes: WK1_RS00355
   MetaNetX MNXR59271

10. Arogenate dehydrogenase (NAD+), EC 1.3.1.43
   L-Arogenate + Nicotinamide adenine dinucleotide ⇌ Carbon dioxide + Nicotinamide adenine dinucleotide - reduced + L-tyrosine  (cytosol)
   Genes: 1169388.3.2635_10_23.peg
   MetaNetX MNXR7251

11. 2-iminoacetate synthase
   S-Adenosyl-L-methionine + Nicotinamide adenine dinucleotide phosphate - reduced + L-tyrosine ⇌ 5-Deoxyadenosine + proton + Iminoglycine + L-methionine + Nicotinamide adenine dinucleotide phosphate + p-Cresol  (cytosol)
   Genes: 1169388.3.4083.peg

12. Tyrosine Transaminase, EC 2.6.1.1, 2.6.1.5, 2.6.1.57, 2.6.1.9
   2-Oxoglutarate + L-tyrosine ⇌ 3-(4-hydroxyphenyl)pyruvate + L-glutamate  (cytosol)
   Genes: 1169388.3.2072_20.peg or 1169388.3.4153_16.peg or 1169388.3.4411_21.peg or 1169388.3.908_21.peg
   KEGG R00734; MetaNetX MNXR105000

13. 4-Hydroxyphenylpyruvate:oxygen oxidoreductase (decarboxylating)
   2 3-(4-hydroxyphenyl)pyruvate + O2 → 2 4-hydroxyphenylacetate + 2 Carbon dioxide  (cytosol)
   Genes: WP_000815350.1

14. 4-hydroxyphenylacetate,nadh[c]:oxygen oxidoreductase (3-hydroxylating), EC 1.14.13.3
   4-hydroxyphenylacetate + proton + Nicotinamide adenine dinucleotide - reduced + O2 → (3,4-dihydroxyphenyl)acetate + Water + Nicotinamide adenine dinucleotide  (cytosol)
   Genes: WK1_RS00370 or WP_001175457.1
   MetaNetX MNXR72011

15. 3-Maleylpyruvate cis-trans-isomerase
   Maleylpyruvate ⇌ 3-Fumarylpyruvate  (cytosol)
   Genes: WP_000861334.1 or WP_001676362.1

16. prephenate dehydrogenase, EC 1.3.1.12
   Nicotinamide adenine dinucleotide + Prephenate → 3-(4-hydroxyphenyl)pyruvate + Carbon dioxide + Nicotinamide adenine dinucleotide - reduced  (cytosol)
   Genes: 1169388.3.2635_10_23.peg
   MetaNetX MNXR4402

17. PrephenateNADP+ oxidoreductase(decarboxylating), EC 1.3.1.13
   Nicotinamide adenine dinucleotide phosphate + Prephenate → 3-(4-hydroxyphenyl)pyruvate + Carbon dioxide + Nicotinamide adenine dinucleotide phosphate - reduced  (cytosol)
   Genes: WK1_RS08890
   MetaNetX MNXR4403

18. Tyramine:Oxygen Oxidoreductase (Deaminating) (Flavin-Containing) (Cytosol), EC 1.4.3.21, 1.4.3.4, 1.4.9.2, 1.4.99.4
   Water + O2 + Tyramine → (4-hydroxyphenyl)acetaldehyde + Hydrogen peroxide + Ammonium  (cytosol)
   Genes: WK1_RS14570
   KEGG R02382; MetaNetX MNXR104996

Genes: 1169388.3.4083.peg, WK1_RS03920, WK1_RS24705, WK1_RS14145, WK1_RS15395, WP_000855625.1, WK1_RS20180, WP_000815350.1, WP_001175457.1, WK1_RS00370, WP_000757512.1, WK1_RS00335, WK1_RS00330, WK1_RS00345, WK1_RS00355, WP_000516983.1, WK1_RS00340, WP_000679092.1, 1169388.3.2635_10_23.peg, WP_000861334.1, WP_001676362.1, WK1_RS00350, WP_000459750.1, WK1_RS08890, WK1_RS14570, 1169388.3.2072_20.peg, 1169388.3.4153_16.peg, 1169388.3.4411_21.peg, 1169388.3.908_21.peg